# Exopolysaccharide biosynthesis - Elizabethkingia sp. M8
KEGG pathway eliz00543
Organism: Elizabethkingia sp. M8 (Prokaryotes > Bacteria > Bacteroidota > Elizabethkingia)
Genes are placed on KEGG's reference pathway by orthology. The organism may not use every step.
Class: Metabolism > Glycan biosynthesis and metabolism

[Genes]
* JCR23_14400: undecaprenyl/decaprenyl-phosphate alpha-N-acetylglucosaminyl 1-phosphate transferase [K02851; EC 2.7.8.33, 2.7.8.35]
* JCR23_02160: MBOAT family protein [K19294]
* JCR23_14425: hypothetical protein [K00640; EC 2.3.1.30]
* JCR23_14930: serine acetyltransferase [K00640; EC 2.3.1.30]
